One subsystem of SRR9274695.asm1 (Gibbons-Lab/2021_microbiome_course_data), a genome-scale metabolic model of an organism or community that the file does not name: 4 reactions and 1 gene.
The model file names no subsystems; reactions are grouped by the subsystem or pathway that their identifiers have in BiGG, VMH, KEGG or MetaCyc, so a group may be only a fragment of its pathway.

- CoA + R Mevalonate + 2 NADP+ <-> 2 H+ + Hydroxymethylglutaryl CoA + 2 NADPH in the cytosol. Hydroxymethylglutaryl CoA reductase (EC 1.1.1.34), no gene assigned.
- ATP + R Mevalonate -> R 5 Phosphomevalonate + ADP + H+ in the cytosol. Mevalonate kinase  atp (EC 2.7.1.36), encoded by k141_114_19.
- R 5 Phosphomevalonate + ATP -> R 5 Diphosphomevalonate + ADP in the cytosol. Phosphomevalonate kinase (EC 2.7.4.2), no gene assigned.
- R 5 Diphosphomevalonate + ATP -> ADP + CO2 + Isopentenyl diphosphate + Phosphate in the cytosol. Diphosphomevalonate decarboxylase (EC 4.1.1.33), no gene assigned.

Subsystem: Sterol Biosynthesis